One subsystem of ArabidopsisCoreModel (emilpaulitz/PCM), a genome-scale metabolic model of Arabidopsis thaliana: 1 reaction.

Boundary reactions, chloroplast, closed by default: Dimethyl selenide.

Subsystem: export,Selenocompound metabolism